Cecum.out.p_ctg.gfa.seq.fa.len.circular.fa.085 (ParkinsonLab/ChickenGIT_modeling): formaldehyde assimilation I (serine pathway)
Organism: an organism or community that the file does not name
3 reactions and 2 genes.

1. 2-phospho-D-glycerate hydro-lyase (phosphoenolpyruvate-forming) (rxn00459_c0), EC 4.2.1.11
   2-Phospho-D-glycerate <=> H2O + Phosphoenolpyruvate  (cytosol)
   Genes: Cecum_out_p_ctg_gfa_seq_fa_len_circular__69664_70872

2. 2-Phospho-D-glycerate 2,3-phosphomutase (rxn01106_c0), EC 5.4.2.12
   2-Phospho-D-glycerate <=> 3-Phosphoglycerate  (cytosol)
   Genes: Cecum_out_p_ctg_gfa_seq_fa_len_circular__244227_245723

3. 3-Phospho-D-erythronate hydro-lyase (rxn02936_c0), EC 4.2.1.11
   3-Phospho-D-erythronate <=> H2O + Phosphoenol-4-deoxy-3-tetrulosonate  (cytosol)
   Genes: Cecum_out_p_ctg_gfa_seq_fa_len_circular__69664_70872